Pathway: Metabolic pathways - Otolemur garnettii (small-eared galago) (part 10 of 15)
KEGG pathway oga01100
Organism: Otolemur garnettii (small-eared galago) (Eukaryotes > Animals > Mammals > Primates)
Genes are placed on KEGG's reference pathway by orthology. The organism may not use every step.

[Further reactions]
- L-Proline <=> Hydroxyproline. L-Proline + 2-Oxoglutarate + Oxygen <=> Hydroxyproline + Succinate + CO2 (R01252, EC 1.14.11.2). Catalysed by prolyl 4-hydroxylase: P4HA1 (100949187), P4HA2 (100957889), P4HA3 (100960719).
- Hydroxyproline <=> L-1-Pyrroline-3-hydroxy-5-carboxylate. Hydroxyproline + NAD+ <=> L-1-Pyrroline-3-hydroxy-5-carboxylate + NADH + H+ (R03291, EC 1.5.1.2). Catalysed by pyrroline-5-carboxylate reductase: PYCR1, PYCR2, PYCR3.
- Hydroxyproline <=> L-1-Pyrroline-3-hydroxy-5-carboxylate. Hydroxyproline + NADP+ <=> L-1-Pyrroline-3-hydroxy-5-carboxylate + NADPH + H+ (R03293, EC 1.5.1.2). Catalysed by pyrroline-5-carboxylate reductase: PYCR1, PYCR2, PYCR3.
- Hydroxyproline <=> L-1-Pyrroline-3-hydroxy-5-carboxylate. Hydroxyproline + Quinone <=> L-1-Pyrroline-3-hydroxy-5-carboxylate + Hydroquinone (R03295, EC 1.5.5.3). Catalysed by hydroxyproline dehydrogenase: PRODH2 (105887642).
- alpha-D-Ribose 1-phosphate <=> D-Ribose 5-phosphate (R01057, EC 5.4.2.2, 5.4.2.7). Catalysed by phosphoglucomutase: PGM1; phosphoglucomutase / phosphopentomutase: PGM2.
- UMP <=> UTP. UTP + H2O <=> UMP + Diphosphate (R00662, EC 3.6.1.9, 3.6.1.-). Catalysed by ectonucleotide pyrophosphatase/phosphodiesterase family member 1/3: ENPP1, ENPP3; putative bifunctional nucleoside triphosphate pyrophosphatase / methyltransferase: ASMTL.
- UMP <=> Uridine. UMP + H2O <=> Uridine + Orthophosphate (R00963, EC 3.1.3.5). Catalysed by 5'-nucleotidase: NT5C1A, NT5M, NT5C, NT5C2, NT5C1B; 5'-nucleotidase: NT5E.
- UMP <=> Uridine. UTP + Uridine <=> UDP + UMP (R00967). Catalysed by uridine kinase: UCKL1, UCK1, UCK2.
- UMP <=> Uridine. GTP + Uridine <=> GDP + UMP (R00968, EC 2.7.1.48). Catalysed by uridine kinase: UCKL1, UCK1, UCK2.
- UMP <=> Uridine. ITP + Uridine <=> IDP + UMP (R00970). Catalysed by uridine kinase: UCKL1, UCK1, UCK2.
- UMP <=> Uridine. dGTP + Uridine <=> dGDP + UMP (R01880). Catalysed by uridine kinase: UCKL1, UCK1, UCK2.
- UMP <=> Uridine. dTTP + Uridine <=> dTDP + UMP (R02097). Catalysed by uridine kinase: UCKL1, UCK1, UCK2.
- UMP <=> Uridine. dCTP + Uridine <=> dCDP + UMP (R02327). Catalysed by uridine kinase: UCKL1, UCK1, UCK2.
- UMP <=> Uridine. dUTP + Uridine <=> dUDP + UMP (R02332). Catalysed by uridine kinase: UCKL1, UCK1, UCK2.
- Riboflavin <=> FMN. FMN + H2O <=> Riboflavin + Orthophosphate (R00548, EC 3.1.3.2). Catalysed by tartrate-resistant acid phosphatase type 5: ACP5 (100951073); low molecular weight phosphotyrosine protein phosphatase: ACP1; lysosomal acid phosphatase: ACP2 (100962917).
- FAD <=> FMN. FAD + H2O <=> AMP + FMN (R00160, EC 3.6.1.9). Catalysed by ectonucleotide pyrophosphatase/phosphodiesterase family member 1/3: ENPP1, ENPP3.
- Thiamin diphosphate <=> Thiamin monophosphate. Thiamin diphosphate + H2O <=> Thiamin monophosphate + Orthophosphate (R00615, EC 3.6.1.15). Catalysed by nucleoside-triphosphatase: NTPCR.
- Thiamin diphosphate <=> Thiamin triphosphate. Thiamin triphosphate + H2O <=> Thiamin diphosphate + Orthophosphate (R00618, EC 3.6.1.28). Catalysed by thiamine-triphosphatase: THTPA (100965363).
- Thiamin diphosphate <=> Thiamin triphosphate. Thiamin diphosphate + ADP <=> Thiamin triphosphate + AMP (R11319, EC 2.7.4.3). Catalysed by adenylate kinase: AK2, AK5, AK7, AK4, AK8, AK1, 111727845.
- 1-Phosphatidyl-D-myo-inositol <=> Inositol 1-phosphate. 1-Phosphatidyl-D-myo-inositol + H2O <=> Inositol 1-phosphate + 1,2-Diacyl-sn-glycerol (R03332, EC 3.1.4.11). Catalysed by phosphatidylinositol phospholipase C, gamma-1: PLCG1; phosphatidylinositol phospholipase C, delta: PLCD1, PLCD4, PLCD3; phosphatidylinositol phospholipase C, beta: PLCB4, PLCB2, PLCB1, PLCB3; phosphatidylinositol phospholipase C, gamma-2: PLCG2; phosphatidylinositol phospholipase C, epsilon: PLCE1; phosphatidylinositol phospholipase C, zeta: PLCZ1; phosphatidylinositol phospholipase C, eta: PLCH2, PLCH1.
- Inositol 1-phosphate <=> myo-Inositol. Inositol 1-phosphate + H2O <=> myo-Inositol + Orthophosphate (R01185, EC 3.1.3.25). Catalysed by myo-inositol-1(or 4)-monophosphatase: IMPA1, 100964508, IMPA2.
- myo-Inositol + CDP-diacylglycerol <=> 1-Phosphatidyl-D-myo-inositol. CDP-diacylglycerol + myo-Inositol <=> CMP + 1-Phosphatidyl-D-myo-inositol (R01802, EC 2.7.8.11). Catalysed by CDP-diacylglycerol--inositol 3-phosphatidyltransferase: CDIPT (100963442).
- 1-Phosphatidyl-D-myo-inositol <=> 1-Phosphatidyl-1D-myo-inositol 3-phosphate. ATP + 1-Phosphatidyl-D-myo-inositol <=> ADP + 1-Phosphatidyl-1D-myo-inositol 3-phosphate (R03362, EC 2.7.1.137, 2.7.1.154). Catalysed by phosphatidylinositol 3-kinase: PIK3C3 (100966217); phosphatidylinositol-4-phosphate 3-kinase: PIK3C2G (100943843), PIK3C2B (100950927), PIK3C2A (100965435).
- 1-Phosphatidyl-D-myo-inositol <=> 1-Phosphatidyl-1D-myo-inositol 3-phosphate. 1-Phosphatidyl-1D-myo-inositol 3-phosphate + H2O <=> 1-Phosphatidyl-D-myo-inositol + Orthophosphate (R03363, EC 3.1.3.64, 3.1.3.67). Catalysed by myotubularin: MTM1 (100965043); phosphatidylinositol-3,4,5-trisphosphate 3-phosphatase and dual-specificity protein phosphatase PTEN: PTEN (100959283).
- 1-Phosphatidyl-D-myo-inositol <=> 1-Phosphatidyl-1D-myo-inositol 4-phosphate. 1-Phosphatidyl-1D-myo-inositol 4-phosphate + H2O <=> 1-Phosphatidyl-D-myo-inositol + Orthophosphate (R11680, EC 3.1.3.-). Catalysed by phosphatidylinositol 4-phosphatase: SACM1L (100950125); phosphatidylinositol 4-phosphatase: INPP5F (100945663).
- 1-Phosphatidyl-1D-myo-inositol 4-phosphate <=> 1-Phosphatidyl-D-myo-inositol 4,5-bisphosphate. 1-Phosphatidyl-D-myo-inositol 4,5-bisphosphate + H2O <=> 1-Phosphatidyl-1D-myo-inositol 4-phosphate + Orthophosphate (R04404, EC 3.1.3.36). Catalysed by inositol polyphosphate 5-phosphatase INPP5B/F: INPP5B (100943131), OCRL (100964391); inositol polyphosphate 5-phosphatase INPP5E: INPP5E (100945799); synaptojanin: SYNJ2 (100957232), SYNJ1 (100960191).
- 1-Phosphatidyl-1D-myo-inositol 4-phosphate <=> 1-Phosphatidyl-1D-myo-inositol 3,4-bisphosphate. ATP + 1-Phosphatidyl-1D-myo-inositol 4-phosphate <=> ADP + 1-Phosphatidyl-1D-myo-inositol 3,4-bisphosphate (R05795, EC 2.7.1.154). Catalysed by phosphatidylinositol-4-phosphate 3-kinase: PIK3C2G, PIK3C2B, PIK3C2A.
- 1-Phosphatidyl-1D-myo-inositol 3,4-bisphosphate <=> 1-Phosphatidyl-1D-myo-inositol 3-phosphate. 1-Phosphatidyl-1D-myo-inositol 3,4-bisphosphate + H2O <=> 1-Phosphatidyl-1D-myo-inositol 3-phosphate + Orthophosphate (R07299, EC 3.1.3.66). Catalysed by inositol polyphosphate-4-phosphatase: INPP4B, INPP4A.
- (GlcN)1 (Ino-P)1 <=> 6-(alpha-D-glucosaminyl)-1D-myo-inositol. G00144 + H2O <=> 6-(alpha-D-glucosaminyl)-1D-myo-inositol + Phosphatidate (R06623, EC 3.1.4.50). Catalysed by glycosylphosphatidylinositol phospholipase D: GPLD1 (100943003).
- (GlcN)1 (Ino(acyl)-P)1 (Man)3 (EtN)1 (P)1 <=> (GlcN)1 (Ino(acyl)-P)1 (Man)4 (EtN)1 (P)1. Dolichyl phosphate D-mannose + G00149 <=> Dolichyl phosphate + G00140 (R07129, EC 2.4.1.-). Catalysed by GPI mannosyltransferase 4: PIGZ (100941362).
- (GlcN)1 (Ino(acyl)-P)1 (Man)4 (EtN)1 (P)1 <=> (GlcN)1 (Ino(acyl)-P)1 (Man)4 (EtN)2 (P)2. Phosphatidylethanolamine + G00140 <=> 1,2-Diacyl-sn-glycerol + G00141 (R05923, EC 2.7.-.-). Catalysed by GPI ethanolamine phosphate transferase 2/3 subunit F: PIGF; GPI ethanolamine phosphate transferase 3 subunit O: PIGO.
- (GlcN)1 (Ino(acyl)-P)1 (Man)4 (EtN)2 (P)2 <=> (GlcN)1 (Ino(acyl)-P)1 (Man)4 (EtN)3 (P)3. Phosphatidylethanolamine + G00141 <=> 1,2-Diacyl-sn-glycerol + G00151 (R05924, EC 2.7.-.-). Catalysed by GPI ethanolamine phosphate transferase 2/3 subunit F: PIGF; ethanolamine phosphate transferase 2 subunit G: PIGG.
- Menaquinone <=> Menaquinol. Menaquinone + H+ + NADH <=> Menaquinol + NAD+ (R02964, EC 1.6.5.2). Catalysed by NAD(P)H dehydrogenase (quinone): NQO1 (100945369).
- 2-Polyprenyl-6-methoxyphenol <=> 2-Polyprenyl-6-methoxy-1,4-benzoquinone. 2-Polyprenyl-6-methoxyphenol + Oxygen <=> 2-Polyprenyl-6-methoxy-1,4-benzoquinone + H2O (R08773, EC 1.14.13.-). Catalysed by 4-hydroxy-3-polyprenylbenzoate 5-hydroxylase / 2-methoxy-6-polyprenylphenol 4-hydroxylase: COQ6.
- 2-Polyprenyl-6-methoxy-1,4-benzoquinone <=> 2-Polyprenyl-3-methyl-6-methoxy-1,4-benzoquinone. 2-Polyprenyl-6-methoxy-1,4-benzoquinone + S-Adenosyl-L-methionine <=> 2-Polyprenyl-3-methyl-6-methoxy-1,4-benzoquinone + S-Adenosyl-L-homocysteine (R08774). Catalysed by 2-methoxy-6-polyprenyl-1,4-benzoquinol methylase: COQ5.
- 2-Polyprenyl-3-methyl-6-methoxy-1,4-benzoquinone <=> 2-Polyprenyl-3-methyl-5-hydroxy-6-methoxy-1,4-benzoquinone. 2-Polyprenyl-3-methyl-6-methoxy-1,4-benzoquinone + Reduced acceptor + Oxygen <=> 2-Polyprenyl-3-methyl-5-hydroxy-6-methoxy-1,4-benzoquinone + Acceptor + H2O (R08775, EC 1.14.13.-). Catalysed by 3-demethoxyubiquinol 3-hydroxylase: COQ7.
- L-Homocysteine <=> L-Methionine. S-Methyl-L-methionine + L-Homocysteine <=> 2 L-Methionine (R11063, EC 2.1.1.10). Catalysed by homocysteine S-methyltransferase: BHMT2 (100945549).
- UDP-glucose <=> D-Glucose 1-phosphate. UDP-glucose + H2O <=> UMP + D-Glucose 1-phosphate (R00287, EC 3.6.1.9). Catalysed by ectonucleotide pyrophosphatase/phosphodiesterase family member 1/3: ENPP1, ENPP3.
- Sucrose <=> D-Glucose + D-Fructose. Sucrose + H2O <=> D-Fructose + D-Glucose (R00801, EC 3.2.1.10, 3.2.1.20, 3.2.1.48). Catalysed by sucrase-isomaltase: SI; maltase-glucoamylase: MGAM; lysosomal alpha-glucosidase: GAA (100957199); neutral alpha-glucosidase C: GANC (100965404).
- D-Glucose 1-phosphate <=> alpha-D-Glucose 1,6-bisphosphate. 3-Phospho-D-glyceroyl phosphate + D-Glucose 1-phosphate <=> 3-Phospho-D-glycerate + alpha-D-Glucose 1,6-bisphosphate (R01660, EC 2.7.1.106). Catalysed by glucose-1,6-bisphosphate synthase: PGM2L1 (100949059).
- alpha,alpha-Trehalose <=> D-Glucose. alpha,alpha-Trehalose + H2O <=> 2 D-Glucose (R00010, EC 3.2.1.28). Catalysed by alpha,alpha-trehalase: TREH (100963126).
- Cellobiose <=> D-Glucose. Cellobiose + H2O <=> 2 D-Glucose (R00306, EC 3.2.1.21). Catalysed by beta-glucosidase: 100965635.
- Cellodextrin <=> Cellobiose. Cellodextrin + (n-2) H2O <=> (n-2) D-Glucose + Cellobiose (R02887, EC 3.2.1.21). Catalysed by beta-glucosidase: 100965635.
- beta-D-Glucoside <=> D-Glucose. beta-D-Glucoside + H2O <=> D-Glucose + ROH (R03527, EC 3.2.1.21). Catalysed by beta-glucosidase: 100965635.
- UDP-glucuronate <=> D-Glucuronate. UDP-glucuronate + H2O <=> UDP + D-Glucuronate (R08615, EC 2.4.1.17). Catalysed by glucuronosyltransferase: UGT1A1, 100941416, 100945849, 100946156, 100947201, 100953208, 100953514, UGT1A6, 100955824, 100956131, 100956767, 100957081, 100960455, 111721727.
- D-Glucuronolactone <=> D-Glucarate. D-Glucuronolactone + NAD+ + 2 H2O <=> D-Glucarate + NADH + H+ (R02957, EC 1.2.1.3). Catalysed by aldehyde dehydrogenase (NAD+): ALDH1B1, ALDH2, ALDH3A2; aldehyde dehydrogenase family 9 member A1: ALDH9A1; aldehyde dehydrogenase family 7 member A1: ALDH7A1.
- L-Arabitol <=> L-Arabinose. L-Arabitol + NAD+ <=> L-Arabinose + NADH + H+ (R01758, EC 1.1.1.21). Catalysed by aldehyde reductase: 100957227, 100962268.
- L-Arabitol <=> L-Arabinose. L-Arabitol + NADP+ <=> L-Arabinose + NADPH + H+ (R01759, EC 1.1.1.21). Catalysed by aldehyde reductase: 100957227, 100962268.
- (GlcNAc)3 (Man)3 (Asn)1 <=> (GlcNAc)3 (LFuc)1 (Man)3 (Asn)1. GDP-L-fucose + G00014 <=> GDP + G10770 (R09319, EC 2.4.1.68). Catalysed by glycoprotein 6-alpha-L-fucosyltransferase: FUT8.
- (Gal)1 (GlcNAc)3 (LFuc)1 (Man)3 (Asn)1 <=> (Gal)1 (GlcNAc)2 (LFuc)1 (Man)3 (Asn)1. G13057 + H2O <=> N-Acetyl-D-glucosamine + G13058 (R09323, EC 3.2.1.52). Catalysed by hexosaminidase: HEXD (100946064).
- Indole-3-acetaldehyde <=> Indole-3-acetate. Indole-3-acetaldehyde + NAD+ + H2O <=> Indole-3-acetate + NADH + H+ (R02678, EC 1.2.1.3). Catalysed by aldehyde dehydrogenase (NAD+): ALDH1B1, ALDH2, ALDH3A2; aldehyde dehydrogenase family 9 member A1: ALDH9A1; aldehyde dehydrogenase family 7 member A1: ALDH7A1.
- L-Tryptophan <=> Indolepyruvate. L-Tryptophan + H2O + Oxygen <=> Indolepyruvate + Ammonia + Hydrogen peroxide (R00677, EC 1.4.3.2). Catalysed by L-amino-acid oxidase: IL4I1.
- 3,4-Dihydroxyphenylacetaldehyde <=> 3,4-Dihydroxyphenylacetate. 3,4-Dihydroxyphenylacetaldehyde + NAD+ + H2O <=> 3,4-Dihydroxyphenylacetate + NADH + H+ (R03300, EC 1.2.1.5). Catalysed by aldehyde dehydrogenase (NAD(P)+): ALDH3A1, ALDH3B1, 100964086.
- 3,4-Dihydroxyphenylacetaldehyde <=> 3,4-Dihydroxyphenylacetate. 3,4-Dihydroxyphenylacetaldehyde + NADP+ + H2O <=> 3,4-Dihydroxyphenylacetate + NADPH + H+ (R03302, EC 1.2.1.5). Catalysed by aldehyde dehydrogenase (NAD(P)+): ALDH3A1, ALDH3B1, 100964086.
- L-Formylkynurenine <=> Formylanthranilate. L-Formylkynurenine + H2O <=> Formylanthranilate + L-Alanine (R03936, EC 3.7.1.3). Catalysed by kynureninase: KYNU.
- Formylanthranilate <=> Anthranilate. Formylanthranilate + H2O <=> Formate + Anthranilate (R00988, EC 3.5.1.9). Catalysed by arylformamidase: AFMID.
- Anthranilate <=> L-Kynurenine. L-Kynurenine + H2O <=> Anthranilate + L-Alanine (R00987, EC 3.7.1.3). Catalysed by kynureninase: KYNU.
- L-Kynurenine <=> 4-(2-Aminophenyl)-2,4-dioxobutanoate. L-Kynurenine + 2-Oxoglutarate <=> 4-(2-Aminophenyl)-2,4-dioxobutanoate + L-Glutamate (R01956, EC 2.6.1.7). Catalysed by kynurenine---oxoglutarate transaminase / cysteine-S-conjugate beta-lyase / glutamine---phenylpyruvate transaminase: KYAT1, KYAT3; kynurenine/2-aminoadipate aminotransferase: AADAT.
- 3-Hydroxyanthranilate <=> Cinnavalininate. 2 3-Hydroxyanthranilate + 4 Oxygen <=> Cinnavalininate + 2 Superoxide + 2 Hydrogen peroxide + 2 H+ (R02670, EC 1.11.1.6). Catalysed by catalase: CAT.
- Nicotinate D-ribonucleotide <=> Nicotinate. Nicotinate D-ribonucleotide + Diphosphate + ADP + Orthophosphate <=> Nicotinate + 5-Phospho-alpha-D-ribose 1-diphosphate + ATP + H2O + H+ (R01724, EC 6.3.4.21). Catalysed by nicotinate phosphoribosyltransferase: NAPRT (100966011).
- Nicotinamide <=> 1-Methylnicotinamide. S-Adenosyl-L-methionine + Nicotinamide + H+ <=> S-Adenosyl-L-homocysteine + 1-Methylnicotinamide (R01269, EC 2.1.1.1). Catalysed by nicotinamide N-methyltransferase: NNMT (100955459).
- 1-Methylnicotinamide <=> N1-Methyl-4-pyridone-5-carboxamide. 1-Methylnicotinamide + Oxygen + H2O <=> N1-Methyl-4-pyridone-5-carboxamide + Hydrogen peroxide + H+ (R04085, EC 1.2.3.1). Catalysed by aldehyde oxidase: AOX2, AOX4, AOX1.
- 1-Methylnicotinamide <=> N1-Methyl-2-pyridone-5-carboxamide. 1-Methylnicotinamide + Oxygen + H2O <=> N1-Methyl-2-pyridone-5-carboxamide + Hydrogen peroxide + H+ (R08408, EC 1.2.3.1). Catalysed by aldehyde oxidase: AOX2, AOX4, AOX1.
- Nicotinate D-ribonucleotide <=> Deamino-NAD+. Deamino-NAD+ + H2O <=> AMP + Nicotinate D-ribonucleotide (R03004, EC 3.6.1.22, 3.6.1.9). Catalysed by ectonucleotide pyrophosphatase/phosphodiesterase family member 1/3: ENPP1, ENPP3; NAD+ diphosphatase: NUDT13 (100942775), NUDT12 (100955631).
- Nicotinate D-ribonucleotide <=> Nicotinate D-ribonucleoside. Nicotinate D-ribonucleotide + H2O <=> Nicotinate D-ribonucleoside + Orthophosphate (R03346, EC 3.1.3.5). Catalysed by 5'-nucleotidase: NT5C1A, NT5M, NT5C, NT5C2, NT5C1B; 5'-nucleotidase: NT5E.
- Nicotinate D-ribonucleoside <=> Nicotinate. Nicotinate D-ribonucleoside + Orthophosphate <=> Nicotinate + alpha-D-Ribose 1-phosphate + H+ (R02295, EC 2.4.2.1). Catalysed by purine-nucleoside phosphorylase: PNP.
- Nicotinate D-ribonucleotide <=> Nicotinate D-ribonucleoside. Nicotinate D-ribonucleotide + ADP <=> Nicotinate D-ribonucleoside + ATP (R03347, EC 2.7.1.173). Catalysed by nicotinamide/nicotinate riboside kinase: NMRK1 (100942029), NMRK2 (100951768).
- NAD+ <=> Nicotinamide. NAD+ + H2O <=> Nicotinamide + ADP-ribose (R00102, EC 3.2.2.6). Catalysed by ADP-ribosyl cyclase 1: CD38 (100948063); ADP-ribosyl cyclase 2: BST1 (100949639); NAD(+) hydrolase SARM1: SARM1 (100955053).
- NAD+ <=> NADP+. ATP + NAD+ <=> ADP + NADP+ (R00104, EC 2.7.1.23). Catalysed by NAD+ kinase: NADK2 (100941988), NADK (100943025).
- NAD+ <=> Nicotinamide. NAD+ + Histone N6-acetyl-L-lysine + H2O <=> Nicotinamide + Histone-L-lysine + O-Acetyl-ADP-ribose + H+ (R10633, EC 2.3.1.286). Catalysed by NAD-dependent protein deacetylase sirtuin 1: SIRT1 (100966528); NAD-dependent protein deacetylase sirtuin 2: SIRT2 (100942889); NAD-dependent protein deacetylase sirtuin 3: SIRT3 (100962343); NAD-dependent protein deacetylase/lipoamidase sirtuin 4: SIRT4 (100941876); NAD-dependent protein deacetylase sirtuin 5: SIRT5 (100961623); NAD-dependent protein deacetylase sirtuin 6: SIRT6 (100957013); NAD-dependent protein deacetylase sirtuin 7: SIRT7 (100950181).
- NAD+ <=> Nicotinamide. NAD+ + Protein N6-acetyl-L-lysine + H2O <=> Nicotinamide + Protein lysine + O-Acetyl-ADP-ribose + H+ (R10634, EC 2.3.1.286). Catalysed by NAD-dependent protein deacetylase sirtuin 1: SIRT1; NAD-dependent protein deacetylase sirtuin 2: SIRT2; NAD-dependent protein deacetylase sirtuin 3: SIRT3; NAD-dependent protein deacetylase/lipoamidase sirtuin 4: SIRT4; NAD-dependent protein deacetylase sirtuin 5: SIRT5; NAD-dependent protein deacetylase sirtuin 6: SIRT6; NAD-dependent protein deacetylase sirtuin 7: SIRT7.
- NAD+ <=> NADP+. NADPH + NAD+ + H+ <=> NADP+ + NADH + H+ (R13176, EC 7.1.1.1). Catalysed by proton-translocating NAD(P)+ transhydrogenase: NNT (100954006).
- dGDP <=> dGTP. dGTP + Pyruvate <=> dGDP + Phosphoenolpyruvate (R01858, EC 2.7.1.40). Catalysed by pyruvate kinase: PKM; pyruvate kinase isozymes R/L: PKLR.
- dGDP <=> dGMP. ATP + dGMP <=> ADP + dGDP (R02090, EC 2.7.4.8). Catalysed by guanylate kinase: GUK1.
- dCDP <=> dCMP. ATP + dCMP <=> ADP + dCDP (R01665, EC 2.7.4.14). Catalysed by UMP-CMP kinase: CMPK1, 105886962; UMP-CMP kinase 2, mitochondrial: CMPK2.
- dCDP <=> dCMP. dCDP + H2O <=> dCMP + Orthophosphate (R01667, EC 3.6.1.12). Catalysed by dCTP diphosphatase: DCTPP1.
- Links Enzyme N6-(lipoyl)lysine + 4-Methyl-2-oxopentanoate and [Dihydrolipoyllysine-residue (2-methylpropanoyl)transferase] S-(3-methylbutanoyl)dihydrolipoyllysine. 4-Methyl-2-oxopentanoate + Enzyme N6-(lipoyl)lysine <=> [Dihydrolipoyllysine-residue (2-methylpropanoyl)transferase] S-(3-methylbutanoyl)dihydrolipoyllysine + CO2 (R01702, EC 1.2.4.4). Catalysed by 2-oxoisovalerate dehydrogenase E1 component subunit alpha: BCKDHA; 2-oxoisovalerate dehydrogenase E1 component subunit beta: BCKDHB.
- L-Arginine <=> N(omega)-Hydroxyarginine. L-Arginine + Oxygen + NADPH + H+ <=> N(omega)-Hydroxyarginine + NADP+ + H2O (R00558, EC 1.14.13.39). Catalysed by nitric-oxide synthase, brain: NOS1 (100946509); nitric-oxide synthase, inducible: NOS2 (100958618); nitric-oxide synthase, endothelial: NOS3 (100956703).
- N(omega)-Hydroxyarginine <=> Nitric oxide. NADPH + 2 N(omega)-Hydroxyarginine + 2 Oxygen + H+ <=> NADP+ + 2 Nitric oxide + 2 L-Citrulline + 2 H2O (R00111, EC 1.14.13.39). Catalysed by nitric-oxide synthase, brain: NOS1; nitric-oxide synthase, inducible: NOS2; nitric-oxide synthase, endothelial: NOS3.
- 4-Guanidinobutanoate <=> 4-Aminobutanoate. L-Arginine + 4-Aminobutanoate <=> L-Ornithine + 4-Guanidinobutanoate (R01989, EC 2.1.4.1). Catalysed by glycine amidinotransferase: GATM.
- 4-Aminobutanoate <=> Homocarnosine. ATP + L-Histidine + 4-Aminobutanoate <=> ADP + Orthophosphate + Homocarnosine (R01991, EC 6.3.2.11). Catalysed by carnosine synthase: CARNS1.
- 4-Aminobutanoate <=> Homocarnosine. Homocarnosine + H2O <=> 4-Aminobutanoate + L-Histidine (R01992, EC 3.4.13.18, 3.4.13.20). Catalysed by beta-Ala-His dipeptidase: CNDP1; cytosolic nonspecific dipeptidase: CNDP2.
- 4-Guanidinobutanoate <=> 4-Aminobutanoate. 4-Guanidinobutanoate + H2O <=> 4-Aminobutanoate + Urea (R01990, EC 3.5.3.7). Catalysed by taurocyamine/4-guanidinobutanoate/3-guanidinopropanoate hydrolase: AGMAT (100945637).
- D-Arginine <=> 5-Guanidino-2-oxopentanoate. D-Arginine + H2O + Oxygen <=> 5-Guanidino-2-oxopentanoate + Ammonia + Hydrogen peroxide (R02923, EC 1.4.3.3). Catalysed by D-amino-acid oxidase: DAO.
- L-Citrulline <=> L-Arginine. 2 L-Arginine + 4 Oxygen + 3 NADPH + 3 H+ <=> 2 Nitric oxide + 2 L-Citrulline + 3 NADP+ + 4 H2O (R00557, EC 1.14.13.39). Catalysed by nitric-oxide synthase, brain: NOS1; nitric-oxide synthase, inducible: NOS2; nitric-oxide synthase, endothelial: NOS3.
- Pyridoxal phosphate <=> Pyridoxamine phosphate. Pyridoxamine phosphate + H2O + Oxygen <=> Pyridoxal phosphate + Ammonia + Hydrogen peroxide (R00277, EC 1.4.3.5). Catalysed by pyridoxamine 5'-phosphate oxidase: PNPO.
- Pyridoxamine phosphate <=> Pyridoxamine. ATP + Pyridoxamine <=> ADP + Pyridoxamine phosphate (R02493, EC 2.7.1.35). Catalysed by pyridoxine kinase: PDXK.
- Pyridoxamine phosphate <=> Pyridoxamine. Pyridoxamine + Orthophosphate <=> Pyridoxamine phosphate + H2O (R02494, EC 3.1.3.74). Catalysed by pyridoxal phosphatase: 100955391; pyridoxal phosphate phosphatase PHOSPHO2: 100941128, PHOSPHO2.
- D-Gluconic acid <=> D-Glucono-1,5-lactone. D-Glucono-1,5-lactone + H2O <=> D-Gluconic acid (R01519, EC 3.1.1.17). Catalysed by gluconolactonase: RGN.
- D-Gluconic acid <=> 6-Phospho-D-gluconate. ATP + D-Gluconic acid <=> ADP + 6-Phospho-D-gluconate (R01737, EC 2.7.1.12). Catalysed by gluconokinase: IDNK (100952040).
- Tryptamine <=> Indole-3-acetaldehyde. Tryptamine + H2O + Oxygen <=> Indole-3-acetaldehyde + Ammonia + Hydrogen peroxide (R02173, EC 1.4.3.22, 1.4.3.4). Catalysed by monoamine oxidase: MAOB, MAOA; diamine oxidase: AOC1 (100957748).
- Tryptamine <=> N-Methyltryptamine. S-Adenosyl-L-methionine + Tryptamine <=> S-Adenosyl-L-homocysteine + N-Methyltryptamine (R02174, EC 2.1.1.49). Catalysed by methyltransferase: INMT (100957733).
- Pregnenolone <=> 3beta-Hydroxypregn-5-en-20-one sulfate. Pregnenolone + Sulfate <=> 3beta-Hydroxypregn-5-en-20-one sulfate + H2O (R08942, EC 3.1.6.2). Catalysed by steryl-sulfatase: STS.
- Pregnenolone <=> 3beta-Hydroxypregn-5-en-20-one sulfate. Pregnenolone + 3'-Phosphoadenylyl sulfate <=> 3beta-Hydroxypregn-5-en-20-one sulfate + Adenosine 3',5'-bisphosphate (R08978, EC 2.8.2.2). Catalysed by alcohol sulfotransferase: SULT2B1.
- 17alpha-Hydroxyprogesterone <=> Androstenedione. 17alpha-Hydroxyprogesterone + [Reduced NADPH---hemoprotein reductase] + Oxygen <=> Androstenedione + Acetate + [Oxidized NADPH---hemoprotein reductase] + H2O (R08518, EC 1.14.14.32). Catalysed by steroid 17alpha-monooxygenase / 17alpha-hydroxyprogesterone deacetylase: 100959209.
- Androstenedione <=> 11beta-Hydroxyandrost-4-ene-3,17-dione. 2 Reduced adrenal ferredoxin + Androstenedione + Oxygen + 2 H+ <=> 11beta-Hydroxyandrost-4-ene-3,17-dione + 2 Oxidized adrenal ferredoxin + H2O (R02725, EC 1.14.15.4). Catalysed by steroid 11beta-monooxygenase: 100948075; steroid 11beta-monooxygenase / corticosterone 18-monooxygenase: CYP11B1, CYP11B2.
- 11beta-Hydroxyandrost-4-ene-3,17-dione <=> Adrenosterone. 11beta-Hydroxyandrost-4-ene-3,17-dione + NADP+ <=> Adrenosterone + NADPH + H+ (R04758, EC 1.1.1.146). Catalysed by corticosteroid 11-beta-dehydrogenase isozyme 1: HSD11B1L, HSD11B1.
- Androstenedione <=> 5alpha-Androstane-3,17-dione. 5alpha-Androstane-3,17-dione + NADP+ <=> Androstenedione + NADPH + H+ (R10242, EC 1.3.1.22). Catalysed by 3-oxo-5-alpha-steroid 4-dehydrogenase 1: SRD5A1; 3-oxo-5-alpha-steroid 4-dehydrogenase 2: SRD5A2; 3-oxo-5-alpha-steroid 4-dehydrogenase 3 / polyprenol reductase: SRD5A3.
- 5alpha-Androstane-3,17-dione <=> Dihydrotestosterone. 5alpha-Androstane-3,17-dione + NADPH + H+ <=> Dihydrotestosterone + NADP+ (R13220, EC 1.1.1.51, 1.1.1.64). Catalysed by aldo-keto reductase family 1 member C3: 100942491, 100967071; testosterone 17beta-dehydrogenase (NADP+): HSD17B3.
- 5alpha-Androstane-3,17-dione <=> Dihydrotestosterone. 5alpha-Androstane-3,17-dione + NADH + H+ <=> Dihydrotestosterone + NAD+ (R13221, EC 1.1.1.51). Catalysed by aldo-keto reductase family 1 member C3: 100942491, 100967071.
- Androsterone <=> 5alpha-Androstane-3,17-dione. Androsterone + NAD+ <=> 5alpha-Androstane-3,17-dione + NADH + H+ (R02476, EC 1.1.1.239, 1.1.1.357, 1.1.1.50, 1.1.1.-). Catalysed by 3alpha-hydroxysteroid 3-dehydrogenase / chlordecone reductase: 100940488; 17beta-estradiol 17-dehydrogenase / all-trans-retinol dehydrogenase (NAD+) / 3alpha(17beta)-hydroxysteroid dehydrogenase (NAD+): 100947460; 11-cis-retinol dehydrogenase / 3alpha-hydroxysteroid dehydrogenase: RDH5; retinol dehydrogenase / 3alpha-hydroxysteroid dehydrogenase: DHRS9.
- Androsterone <=> 5alpha-Androstane-3,17-dione. Androsterone + NADP+ <=> 5alpha-Androstane-3,17-dione + NADPH + H+ (R02477, EC 1.1.1.357, 1.1.1.50). Catalysed by 3alpha-hydroxysteroid 3-dehydrogenase / chlordecone reductase: 100940488.
- Androsterone <=> Androsterone glucuronide. Androsterone + UDP-glucuronate <=> Androsterone glucuronide + UDP (R02478, EC 2.4.1.17). Catalysed by glucuronosyltransferase: UGT1A1, 100941416, 100945849, 100946156, 100947201, 100953208, 100953514, UGT1A6, 100955824, 100956131, 100956767, 100957081, 100960455, 111721727.
- Progesterone <=> 5beta-Pregnane-3,20-dione. 5beta-Pregnane-3,20-dione + Acceptor <=> Progesterone + Reduced acceptor (R02215, EC 1.3.99.6). Catalysed by 3-oxo-5-beta-steroid 4-dehydrogenase: AKR1D1.
- 5beta-Pregnane-3,20-dione <=> Pregnanolone. Pregnanolone + NAD+ <=> 5beta-Pregnane-3,20-dione + NADH + H+ (R04845, EC 1.1.1.50). Catalysed by 3alpha-hydroxysteroid 3-dehydrogenase / chlordecone reductase: 100940488.
- 5beta-Pregnane-3,20-dione <=> Pregnanolone. Pregnanolone + NADP+ <=> 5beta-Pregnane-3,20-dione + NADPH + H+ (R04846, EC 1.1.1.50). Catalysed by 3alpha-hydroxysteroid 3-dehydrogenase / chlordecone reductase: 100940488.
- Progesterone <=> 11beta-Hydroxyprogesterone. Progesterone + 2 Reduced ferredoxin + Oxygen + 2 H+ <=> 11beta-Hydroxyprogesterone + 2 Oxidized ferredoxin + H2O (R02218, EC 1.14.15.4). Catalysed by steroid 11beta-monooxygenase: 100948075; steroid 11beta-monooxygenase / corticosterone 18-monooxygenase: CYP11B1, CYP11B2.
- 11beta-Hydroxyprogesterone <=> Corticosterone. 11beta-Hydroxyprogesterone + [Reduced NADPH---hemoprotein reductase] + Oxygen <=> Corticosterone + [Oxidized NADPH---hemoprotein reductase] + H2O (R03849, EC 1.14.14.16). Catalysed by steroid 21-monooxygenase: CYP21A2.
- Progesterone <=> 5beta-Pregnane-3,20-dione. Progesterone + NADPH + H+ <=> 5beta-Pregnane-3,20-dione + NADP+ (R02219, EC 1.3.1.3). Catalysed by 3-oxo-5-beta-steroid 4-dehydrogenase: AKR1D1.
- Dehydroepiandrosterone <=> Dehydroepiandrosterone sulfate. Dehydroepiandrosterone sulfate + H2O <=> Dehydroepiandrosterone + Sulfate (R03404, EC 3.1.6.2). Catalysed by steryl-sulfatase: STS.
- Dehydroepiandrosterone <=> Dehydroepiandrosterone sulfate. 3'-Phosphoadenylyl sulfate + Dehydroepiandrosterone <=> Adenosine 3',5'-bisphosphate + Dehydroepiandrosterone sulfate (R03405, EC 2.8.2.2). Catalysed by alcohol sulfotransferase: SULT2B1.
- Estrone <=> Estrone 3-sulfate. 3'-Phosphoadenylyl sulfate + Estrone <=> Adenosine 3',5'-bisphosphate + Estrone 3-sulfate (R02350, EC 2.8.2.4). Catalysed by estrone sulfotransferase: 100952573.
- Estrone <=> Estradiol-17beta. Estradiol-17beta + NAD+ <=> Estrone + NADH + H+ (R02352, EC 1.1.1.51, 1.1.1.62). Catalysed by 17beta-estradiol 17-dehydrogenase: HSD17B1 (100956146); aldo-keto reductase family 1 member C3: 100942491, 100967071; 17beta-estradiol 17-dehydrogenase / very-long-chain 3-oxoacyl-CoA reductase: HSD17B12 (100948449); 17beta-estradiol 17-dehydrogenase / 3alpha(17beta)-hydroxysteroid dehydrogenase (NAD+): HSD17B2; 17beta-estradiol 17-dehydrogenase / all-trans-retinol dehydrogenase (NAD+) / 3alpha(17beta)-hydroxysteroid dehydrogenase (NAD+): 100947460; 17beta-estradiol 17-dehydrogenase / 3alpha(17beta)-hydroxysteroid dehydrogenase (NAD+) / 3-oxoacyl-[acyl-carrier protein] reductase alpha subunit: HSD17B8; 17beta-estradiol 17-dehydrogenase / 3beta-hydroxysteroid 3-dehydrogenase: HSD17B7.
